KBase model GCF_001040945.1: Terpenoid backbone biosynthesis
Organism: Herbaspirillum seropedicae
12 reactions and 8 genes.
The model file names no subsystems; reactions are grouped by the subsystem or pathway that their identifiers have in BiGG, VMH, KEGG or MetaCyc, so a group may be only a fragment of its pathway.

1. dimethyallyl diphosphate:NADP+ oxidoreductase (rxn04996_c0), EC 1.17.1.2
   NADPH + H+ + 1-Hydroxy-2-methyl-2-butenyl 4-diphosphate -> H2O + NADP + DMAPP  (cytosol)
   Genes: ispH

2. Dimethylallyl-diphosphate:isopentenyl-diphosphate (rxn01213_c0), EC 2.5.1.1
   Isopentenyldiphosphate + DMAPP -> PPi + H+ + Geranyldiphosphate  (cytosol)
   Genes: ACP92_RS19080 and ispB

3. Geranyl-diphosphate:isopentenyl-diphosphate geranyltrans-transferase (rxn01466_c0), EC 2.5.1.10
   Isopentenyldiphosphate + Geranyldiphosphate -> PPi + H+ + Farnesyldiphosphate  (cytosol)
   Genes: ACP92_RS19080 and ispB

4. trans,trans-Farnesyl-diphosphate:isopentenyl-diphosphate farnesyltranstransferase (rxn01486_c0), EC 2.5.1.29
   Isopentenyldiphosphate + Farnesyldiphosphate -> PPi + H+ + Geranylgeranyl diphosphate  (cytosol)
   Genes: ispB

5. Undecaprenyl diphosphate synthase (rxn09345_c0), EC 2.5.1.31
   8 Isopentenyldiphosphate + Farnesyldiphosphate <-> 8 PPi + 8 H+ + Bactoprenyl diphosphate  (cytosol)
   Genes: uppS

6. 1-Deoxy-D-xylulose-5-phosphate isomeroreductase (rxn03958_c0), EC 1.1.1.267
   NADP + 2-C-methyl-D-erythritol4-phosphate <-> NADPH + H+ + 1-deoxy-D-xylulose5-phosphate  (cytosol)
   Genes: ispC

7. 1-hydroxy-2-methyl-2-(E)-butenyl 4-diphosphate reductase (dmpp) (rxn08352_c0), EC 1.17.1.2
   NADH + H+ + 1-Hydroxy-2-methyl-2-butenyl 4-diphosphate -> H2O + NAD + DMAPP  (cytosol)
   Genes: ispH

8. isopentenyl-diphosphate:NAD+ oxidoreductase (rxn08756_c0), EC 1.17.1.2
   NADH + H+ + 1-Hydroxy-2-methyl-2-butenyl 4-diphosphate -> H2O + NAD + Isopentenyldiphosphate  (cytosol)
   Genes: ispH

9. CTP: 2-C-Methyl-D-erythritol 4-phosphate cytidylyltransferase (rxn03907_c0), EC 2.7.7.60
   CTP + 2-C-methyl-D-erythritol4-phosphate <-> PPi + 4--cytidine5-diphospho-2-C-methyl-D-erythritol  (cytosol)
   Genes: ispD

10. ATP:4-(Cytidine 5'-diphospho)-2-C-methyl-D-erythritol 2-phosphotransferase (rxn03908_c0), EC 2.7.1.148
   ATP + 4--cytidine5-diphospho-2-C-methyl-D-erythritol <-> ADP + H+ + 2-phospho-4--cytidine5-diphospho-2-C-methyl-D-erythritol  (cytosol)
   Genes: ispE

11. 2-Phospho-4-(cytidine 5'-diphospho)-2-C-methyl-D-erythritol CMP-lyase (cyclizing) (rxn03910_c0), EC 4.6.1.12
   2-phospho-4--cytidine5-diphospho-2-C-methyl-D-erythritol <-> CMP + 2-C-methyl-D-erythritol2-4-cyclodiphosphate  (cytosol)
   Genes: ispF

12. isopentenyl-diphosphate:NAD(P)+ oxidoreductase (rxn04113_c0), EC 1.17.1.2
   NADPH + H+ + 1-Hydroxy-2-methyl-2-butenyl 4-diphosphate -> H2O + NADP + Isopentenyldiphosphate  (cytosol)
   Genes: ispH